blankName (kaist-sbml/BtaSBML2964): Pyruvate metabolism
Organism: Homo sapiens
31 reactions and 44 genes.

- acetaldehyde + H2O + NAD+ -> acetate + 2 H+ + NADH in the cytosol. Acetaldehyde:NAD+ oxidoreductase (EC 1.2.1.4, 1.2.1.5), encoded by ALDH3B1 or ALDH3A1 or ALDH1A3 or ALDH7A1 or ALDH9A1 or ALDH2 or ALDH3A2. PMID 11790142, 2060039, 2549038, 4387261, 8155713, 8328987.
- malate + NAD+ -> CO2 + NADH + pyruvate in the mitochondria. (S)-malate:NAD+ oxidoreductase (decarboxylating) (EC 1.1.1.38, 1.1.1.39), encoded by ME2 or ME3. PMID 15989682, 16171388, 4407365, 4778267, 7757881, 8106447.
- ATP + HCO3- + pyruvate -> ADP + H+ + OAA + Pi in the mitochondria. Pyruvate:carbon-dioxide ligase (ADP-forming) (EC 6.4.1.1), encoded by PC. PMID 12437512, 7918683.
- GTP + OAA -> CO2 + GDP + PEP in the mitochondria. GTP:oxaloacetate carboxy-lyase (adding GTP (EC 4.1.1.32), encoded by PCK2. PMID 11851336, 14505680, 728402, 8325643, 8645161.
- H+ + NADH + pyruvate <-> L-lactate + NAD+ in the mitochondria. (S)-Lactate:NAD+ oxidoreductase (EC 1.1.1.27), encoded by LDHB or LDHA or UEVLD or LDHAL6B or LDHC. PMID 12042361, 17045662, 7449128, 9927705, 18253497.
- malate + NADP+ -> CO2 + NADPH + pyruvate in the cytosol. (S)-Malate:NADP+ oxidoreductase(oxaloacetate-decarboxylating) (EC 1.1.1.38, 1.1.1.40), encoded by RWDD2A or ME1 or ME3. PMID 15989682, 16171388, 1935931, 4407365, 4778267, 7757881, 8106447.
- D-lactate + NAD+ <-> H+ + NADH + pyruvate in the cytosol. (R)-Lactate:NAD+ oxidoreductase (EC 1.1.2.4), encoded by LDHD.
- malate + NADP+ -> CO2 + NADPH + pyruvate in the mitochondria. (S)-Malate:NADP+ oxidoreductase(oxaloacetate-decarboxylating) (EC 1.1.1.38, 1.1.1.40), encoded by ME2 or ME3 or ME1. PMID 15989682, 16171388, 1935931, 4407365, 4778267, 7757881, 8106447.
- acetyl-CoA + H2O -> acetate + CoA + H+ in the cytosol. Acetyl-CoA hydrolase (EC 3.1.2.1), encoded by ACOT12. PMID 11322891, 12545200, 16951743, 34392, 6151837, 7696329.
- acetyl-CoA + H2O -> acetate + CoA + H+ in the mitochondria. Acetyl-CoA hydrolase (EC 3.1.2.1), encoded by ACOT12. PMID 11322891, 12545200, 16951743, 34392, 6151837, 7696329.
- GTP + OAA -> CO2 + GDP + PEP in the cytosol. GTP:oxaloacetate carboxy-lyase (adding GTP (EC 4.1.1.32), encoded by PCK1. PMID 11851336, 14505680, 728402, 8325643, 8645161.
- CDP + H+ + PEP -> CTP + pyruvate in the cytosol. CTP:pyruvate 2-O-phosphotransferase (EC 2.7.1.40), encoded by PKM or PKLR. PMID 1009117, 7154942.
- acetone + H+ + NADPH + O2 -> H2O + hydroxyacetone + NADP+ in the cytosol. MAR08498, encoded by CYP2E1.
- H+ + hydroxyacetone + NADPH + O2 -> 2 H2O + methylglyoxal + NADP+ in the cytosol. MAR08499, encoded by CYP2E1.
- GSH + methylglyoxal -> (R)-S-lactoylglutathione in the cytosol. (R)-S-Lactoylglutathione methylglyoxal-lyase (isomerizing) (EC 4.4.1.5), encoded by GLO1 or GLOD4.
- (R)-S-lactoylglutathione + H2O -> D-lactate + GSH + H+ in the cytosol. (R)-S-Lactoylglutathione hydrolase (EC 3.1.2.6), encoded by HAGH or HAGHL.
- D-lactate [cytosol] + 2 ferricytochrome C [mitochondria] -> 2 ferrocytochrome C [mitochondria] + 2 H+ [cytosol] + pyruvate [cytosol]. (R)-Lactate:ferricytochrome-c 2-oxidoreductase (EC 1.1.2.4), encoded by LDHD or CYB5D1.
- (R)-S-lactoylglutathione + H+ + NADH <-> D-lactaldehyde + GSH + NAD+ in the cytosol. (R)-Lactaldehyde:NAD+ oxidoreductase (glutathione-formylating) (EC 1.1.1.1), encoded by ADHFE1 or ADH6 or ADH7 or ADH5 or ADH4 or ADH1C.
- D-lactaldehyde + H2O + NAD+ -> D-lactate + 2 H+ + NADH in the cytosol. (R)-Lactaldehyde:NAD+ 2-oxidoreductase (EC 1.2.1.3), encoded by ALDH3A2 or ALDH2 or ALDH1B1 or ALDH9A1 or ALDH7A1.
- D-lactaldehyde + H+ + NADPH -> NADP+ + propane-1,2-diol in the cytosol. MAR08509 (EC 1.1.1.21, 1.1.1.2), encoded by AKR7A2 or AKR1A1.
- NAD+ + propane-1,2-diol -> D-lactaldehyde + H+ + NADH in the cytosol. MAR08507, encoded by ADHFE1 or ADH6 or PTGR3 or ADH7 or ADH5 or ADH4 or ADH1C.
- NAD+ + propane-1,2-diol -> H+ + lactaldehyde + NADH in the cytosol. MAR08508, encoded by ADHFE1 or ADH6 or PTGR3 or ADH7 or ADH5 or ADH4 or ADH1C.
- H2O + lactaldehyde + NAD+ -> 2 H+ + L-lactate + NADH in the cytosol. MAR08503 (EC 1.2.1.4, 1.2.1.5), encoded by ALDH3B1 or ALDH3A2 or ALDH3A1 or ALDH9A1 or ALDH7A1 or ALDH1A3.
- 2 ferricytochrome C [mitochondria] + L-lactate [cytosol] -> 2 ferrocytochrome C [mitochondria] + 2 H+ [cytosol] + pyruvate [cytosol]. (S)-Lactate:ferricytochrome-c 2-oxidoreductase (EC 1.1.2.4), encoded by LDHD or CYB5D1.
- H+ + methylglyoxal + NADPH -> hydroxyacetone + NADP+ in the cytosol. MAR08497 (EC 1.1.1.21, 1.1.1.2), encoded by AKR7A2 or AKR1A1.
- H+ + hydroxyacetone + NADPH -> NADP+ + propane-1,2-diol in the cytosol. MAR08500 (EC 1.1.1.21, 1.1.1.2), encoded by AKR7A2 or AKR1A1.
- H+ + methylglyoxal + NADPH -> D-lactaldehyde + NADP+ in the cytosol. MAR08501 (EC 1.1.1.79, 1.1.1.81), encoded by GRHPR.
- H2O + lactaldehyde + NAD+ -> 2 H+ + L-lactate + NADH in the mitochondria. MAR08506 (EC 1.2.1.3), encoded by ALDH3A2 or ALDH2 or ALDH1B1 or ALDH9A1 or ALDH7A1.
- (R)-S-lactoylglutathione + H2O -> D-lactate + GSH + H+ in the mitochondria. (R)-S-Lactoylglutathione hydrolase (EC 3.1.2.6), encoded by HAGH or HAGHL.
- GAP -> methylglyoxal + Pi in the cytosol. glycerone-phosphate phosphate-lyase (methylglyoxal-forming) (EC 4.2.3.3), no gene assigned.
- H2O + NAD+ + D-lactaldehyde -> D-lactate + 2 H+ + NADH in the mitochondria. Lactaldehyde Dehydrogenase, Mitochondrial (EC 1.2.1.3), encoded by ALDH18A1 or ALDH2 or ALDH5A1 or ALDH6A1 or ALDH1B1 or ALDH4A1. PMID 15987839, 2296157, 6487654.